Calvin-Benson-Bassham cycle in Phenylobacterium zucineum
Subsystem of Phenylobacterium-zucineum (paromita98/RECONSTRUCTION-OF-GENOME-SCALE-METABOLIC-MODEL), a genome-scale metabolic model of Phenylobacterium zucineum. It holds 25 reactions and 7 genes.

1. 3-phospho-D-glycerate carboxy-lyase (dimerizing; D-ribulose-1,5-bisphosphate-forming), EC 4.1.1.39
   CO2 + H2O + D-Ribulose 1,5-bisphosphate → 2 H+ + 2 3-Phosphoglycerate  (cytosol)

2. ATP:3-phospho-D-glycerate 1-phosphotransferase, EC 2.7.2.3
   3-Phosphoglycerate + ATP ⇌ ADP + 1,3-Bisphospho-D-glycerate  (cytosol)
   Genes: NC_011143_1_47366_46185 or NC_011144_1_3622724_3623923

3. D-Fructose-1,6-bisphosphate 1-phosphohydrolase, EC 3.1.3.11
   H2O + D-fructose-1,6-bisphosphate → Phosphate + D-fructose-6-phosphate  (cytosol)
   Genes: NC_011144_1_1851404_1850484

4. D-Fructose 6-phosphate:D-glyceraldehyde-3-phosphate glycolaldehyde transferase, EC 2.2.1.1
   D-fructose-6-phosphate + Glyceraldehyde3-phosphate ⇌ D-Xylulose5-phosphate + D-Erythrose4-phosphate  (cytosol)
   Genes: NC_011144_1_3618352_3620262

5. D-Ribulose-5-phosphate 3-epimerase, EC 5.1.3.1
   D-Ribulose5-phosphate ⇌ D-Xylulose5-phosphate  (cytosol)
   Genes: NC_011144_1_3961889_3961245

6. Sedoheptulose-7-phosphate:D-glyceraldehyde-3-phosphate glycolaldehyde transferase, EC 2.2.1.1
   Glyceraldehyde3-phosphate + Sedoheptulose7-phosphate ⇌ ribose-5-phosphate + D-Xylulose5-phosphate  (cytosol)
   Genes: NC_011144_1_3618352_3620262

7. D-ribose-5-phosphate aldose-ketose-isomerase, EC 5.3.1.6
   ribose-5-phosphate ⇌ D-Ribulose5-phosphate  (cytosol)
   Genes: NC_011144_1_2223349_2222717

8. D-ribose-5-phosphate aldose-ketose-isomerase, EC 5.3.1.6
   alpha-D-Ribose 5-phosphate ⇌ D-Ribulose5-phosphate  (cytosol)
   Genes: NC_011144_1_2223349_2222717

9. sedoheptulose-7-phosphate:D-glyceraldehyde-3-phosphate glycolaldehydetransferase, EC 2.2.1.1
   ribose-5-phosphate + Aminofructose 6-phosphate ⇌ Sedoheptulose7-phosphate + Iminoerythrose 4-phosphate  (cytosol)
   Genes: NC_011144_1_3618352_3620262

10. D-Sedoheptulose-7-phosphate:thiamin diphosphate glycolaldehydetransferase, EC 2.2.1.1
   TPP + Sedoheptulose7-phosphate ⇌ ribose-5-phosphate + 2-(1,2-Dihydroxyethyl)-TPP  (cytosol)
   Genes: NC_011144_1_3618352_3620262

11. D-xylulose-5-phosphate:thiamin diphosphate glycolaldehydetransferase, EC 2.2.1.1
   TPP + D-Xylulose5-phosphate ⇌ Glyceraldehyde3-phosphate + 2-(1,2-Dihydroxyethyl)-TPP  (cytosol)
   Genes: NC_011144_1_3618352_3620262

12. D-glyceraldehyde-3-phosphate aldose-ketose-isomerase, EC 5.3.1.1
   Glyceraldehyde3-phosphate ⇌ Glycerone-phosphate  (cytosol)
   Genes: NC_011144_1_1963634_1962912

13. D-fructose-1,6-bisphosphate D-glyceraldehyde-3-phosphate-lyase (glycerone-phosphate-forming), EC 4.1.2.13, 4.1.2.7
   D-fructose-1,6-bisphosphate ⇌ Glycerone-phosphate + Glyceraldehyde3-phosphate  (cytosol)

14. Sedoheptulose 1,7-bisphosphate D-glyceraldehyde-3-phosphate-lyase, EC 4.1.2.13, 4.1.2.7
   Sedoheptulose 1,7-bisphosphate ⇌ Glycerone-phosphate + D-Erythrose4-phosphate  (cytosol)

15. D-Fructose 1-phosphate D-glyceraldehyde-3-phosphate-lyase, EC 4.1.2.13, 4.1.2.7
   D-fructose-1-phosphate ⇌ Glycerone-phosphate + D-Glyceraldehyde  (cytosol)

16. beta-D-fructose-1,6-bisphosphate D-glyceraldehyde-3-phosphate-lyase (glycerone-phosphate-forming), EC 4.1.2.13, 4.1.2.7
   1,6-di-O-phosphonato-beta-D-fructofuranose ⇌ Glycerone-phosphate + Glyceraldehyde3-phosphate  (cytosol)

17. Sedoheptulose-7-phosphate:D-glyceraldehyde-3-phosphate glycolaldehyde transferase, EC 2.2.1.1
   Glyceraldehyde3-phosphate + Sedoheptulose7-phosphate ⇌ D-Xylulose5-phosphate + alpha-D-Ribose 5-phosphate  (cytosol)
   Genes: NC_011144_1_3618352_3620262

18. beta-D-Fructose 6-phosphate:D-glyceraldehyde-3-phosphate glycolaldehyde transferase, EC 2.2.1.1
   Glyceraldehyde3-phosphate + 6-O-phosphonato-beta-D-fructofuranose ⇌ D-Xylulose5-phosphate + D-Erythrose4-phosphate  (cytosol)
   Genes: NC_011144_1_3618352_3620262

19. sedoheptulose-7-phosphate:D-glyceraldehyde-3-phosphate glycolaldehydetransferase, EC 2.2.1.1
   Aminofructose 6-phosphate + alpha-D-Ribose 5-phosphate ⇌ Sedoheptulose7-phosphate + Iminoerythrose 4-phosphate  (cytosol)
   Genes: NC_011144_1_3618352_3620262

20. D-Sedoheptulose-7-phosphate:thiamin diphosphate glycolaldehydetransferase, EC 2.2.1.1
   TPP + Sedoheptulose7-phosphate ⇌ 2-(1,2-Dihydroxyethyl)-TPP + alpha-D-Ribose 5-phosphate  (cytosol)
   Genes: NC_011144_1_3618352_3620262

21. Sedoheptulose 1,7-bisphosphate 1-phosphohydrolase, EC 3.1.3.37
   H2O + Sedoheptulose 1,7-bisphosphate → Phosphate + Sedoheptulose7-phosphate  (cytosol)
   Genes: NC_011144_1_1851404_1850484

22. D-Ribulose 1,5-bisphosphate oxygenase, EC 4.1.1.39
   O2 + D-Ribulose 1,5-bisphosphate → 2 H+ + 3-Phosphoglycerate + 2-Phosphoglycolate  (cytosol)

23. beta-D-Fructose 1,6-bisphosphate 1-phosphohydrolase, EC 3.1.3.11
   H2O + 1,6-di-O-phosphonato-beta-D-fructofuranose → Phosphate + 6-O-phosphonato-beta-D-fructofuranose  (cytosol)
   Genes: NC_011144_1_1851404_1850484

24. Fructose-bisphosphatase, EC 3.1.3.11
   H2O + 1,6-di-O-phosphonato-beta-D-fructofuranose → Phosphate + D-fructose-6-phosphate  (cytosol)
   Genes: NC_011144_1_1851404_1850484

25. Ribulose Phosphate 3 Epimerase, EC 5.1.3.1
   L-ribulose-5-phosphate ⇌ L-Xylulose 5-phosphate  (cytosol)
   Genes: NC_011144_1_3961889_3961245

Genes: NC_011144_1_1851404_1850484, NC_011144_1_1963634_1962912, NC_011144_1_2223349_2222717, NC_011144_1_3618352_3620262, NC_011143_1_47366_46185, NC_011144_1_3622724_3623923, NC_011144_1_3961889_3961245